# Cardiolipin Biosynthesis CL(22:0/22:1(13Z)/22:1(13Z)/22:1(13Z)) (SMP0100044, PW101067)

Organism: Drosophila melanogaster
Category: Metabolic

## Description
Cardiolipin (CL) is an important component of the inner mitochondrial membrane where it constitutes about 20% of the total lipid composition. It is essential for the optimal function of numerous enzymes that are involved in mitochondrial energy metabolism (Wikipedia). Cardiolipin biosynthesis occurs mainly in the mitochondria, but there also exists an alternative synthesis route for CDP-diacylglycerol that takes place in the endoplasmic reticulum. This second route may supplement this pathway. All membrane-localized enzymes are coloured dark green in the image. First, dihydroxyacetone phosphate (or glycerone phosphate) from glycolysis is used by the cytosolic enzyme glycerol-3-phosphate dehydrogenase [NAD(+)] to synthesize sn-glycerol 3-phosphate. Second, the mitochondrial outer membrane enzyme glycerol-3-phosphate acyltransferase esterifies an acyl-group to the sn-1 position of sn-glycerol 3-phosphate to form 1-acyl-sn-glycerol 3-phosphate (lysophosphatidic acid or LPA). Third, the enzyme 1-acyl-sn-glycerol-3-phosphate acyltransferase converts LPA into phosphatidic acid (PA or 1,2-diacyl-sn-glycerol 3-phosphate) by esterifying an acyl-group to the sn-2 position of the glycerol backbone. PA is then transferred to the inner mitochondrial membrane to continue cardiolipin synthesis. Fourth, magnesium-dependent phosphatidate cytidylyltransferase catalyzes the conversion of PA into CDP-diacylglycerol. Fifth, CDP-diacylglycerol--glycerol-3-phosphate 3-phosphatidyltransferase synthesizes phosphatidylglycerophosphate (PGP). Sixth, phosphatidylglycerophosphatase and protein-tyrosine phosphatase dephosphorylates PGP to form phosphatidylglycerol (PG). Last, cardiolipin synthase catalyzes the synthesis of cardiolipin by transferring a phosphatidyl group from a second CDP-diacylglycerol to PG. It requires a divalent metal cation cofactor.

## Proteins
Phosphatidate cytidylyltransferase (CdsA-RA, B6IDT4); BcDNA.GH07066 (mino, Q9Y137); 1-acyl-sn-glycerol-3-phosphate acyltransferase (Agpat1, Q9VYJ4); Glycerol-3-phosphate dehydrogenase [NAD(+)], cytoplasmic (Gpdh, Q9VML0); CDP-diacylglycerol--glycerol-3-phosphate 3-phosphatidyltransferase (PL D, Q9VE36); Phosphatidylglycerophosphatase and protein-tyrosine phosphatase 1 (PTPMT1, Q9VCI6); Probable cardiolipin synthase (CMP-forming) (CLS, Q9VBN4)

## Metabolites
CDP-DG(22:0/22:1(13Z)); CDP-DG(22:1(13Z)/22:1(13Z)); CL(22:0/22:1(13Z)/22:1(13Z)/22:1(13Z)); Coenzyme A; Cytidine monophosphate; Cytidine triphosphate; Dihydroxyacetone phosphate; Docosanoyl-CoA; Erucoyl-CoA; Glycerol 3-phosphate; Hydrogen Ion; LPA(22:0/0:0); NAD; NADH; PA(22:0/22:1(13Z)); PG(22:0/22:1(13Z)); PGP(22:0/22:1(13Z)); Phosphate; Pyrophosphate; Water

## Reactions
1. NADH + Dihydroxyacetone phosphate + Hydrogen Ion => NAD + Glycerol 3-phosphate; catalysed by Glycerol-3-phosphate dehydrogenase [NAD(+)], cytoplasmic (Gpdh)
2. Docosanoyl-CoA + Glycerol 3-phosphate => Coenzyme A + LPA(22:0/0:0); catalysed by BcDNA.GH07066 (mino)
3. LPA(22:0/0:0) + Erucoyl-CoA => Coenzyme A + PA(22:0/22:1(13Z)); catalysed by 1-acyl-sn-glycerol-3-phosphate acyltransferase (Agpat1)
4. Transport: PA(22:0/22:1(13Z)) [Mitochondrial Outer Membrane] => PA(22:0/22:1(13Z)) [Mitochondrial Inner Membrane]
5. PA(22:0/22:1(13Z)) + Cytidine triphosphate => Pyrophosphate + CDP-DG(22:0/22:1(13Z)); catalysed by Phosphatidate cytidylyltransferase (CdsA-RA); EC 2.7.7.41
6. CDP-DG(22:0/22:1(13Z)) + Glycerol 3-phosphate => Cytidine monophosphate + PGP(22:0/22:1(13Z)); catalysed by CDP-diacylglycerol--glycerol-3-phosphate 3-phosphatidyltransferase (PL D); EC 2.7.8.5
7. Water + PGP(22:0/22:1(13Z)) => PG(22:0/22:1(13Z)) + Phosphate; catalysed by Phosphatidylglycerophosphatase and protein-tyrosine phosphatase 1 (PTPMT1)
8. CDP-DG(22:1(13Z)/22:1(13Z)) + PG(22:0/22:1(13Z)) => Cytidine monophosphate + CL(22:0/22:1(13Z)/22:1(13Z)/22:1(13Z)); catalysed by Probable cardiolipin synthase (CMP-forming) (CLS)

## Linked pathways
Glycolysis via Dihydroxyacetone phosphate